Mada85 (Talon-Jost/SynCom): guanine and guanosine salvage
Organism: an organism or community that the file does not name
18 reactions and 2 genes.

1. Adenosine:phosphate alpha-D-ribosyltransferase, EC 2.4.2.1
   Phosphate + Adenosine <-> Adenine + Ribose 1-phosphate  (cytosol)
   Genes: gnl_DSMZ_unitig_0_quiver_consensus_2405958_2406749
   KEGG R01561; MetaNetX MNXR103343

2. AMP:diphosphate phospho-D-ribosyltransferase, EC 2.4.2.8
   PRPP + Adenine -> PPi + H+ + AMP  (cytosol)
   KEGG R00190; MetaNetX MNXR95482

3. Deoxyadenosine:orthophosphate ribosyltransferase, EC 2.4.2.1
   Phosphate + Deoxyadenosine <-> Adenine + deoxyribose-1-phosphate  (cytosol)
   Genes: gnl_DSMZ_unitig_0_quiver_consensus_2405958_2406749
   KEGG R02557; MetaNetX MNXR103344

4. Deoxyguanosine:orthophosphate ribosyltransferase, EC 2.4.2.2, 2.4.2.4
   Phosphate + Deoxyguanosine <-> Guanine + deoxyribose-1-phosphate  (cytosol)
   Genes: gnl_DSMZ_unitig_0_quiver_consensus_2405958_2406749 or gnl_DSMZ_unitig_0_quiver_consensus_2413443_2412280
   KEGG R01969; MetaNetX MNXR103346

5. GMP:diphosphate 5-phospho-alpha-D-ribosyltransferase, EC 2.4.2.8
   PRPP + Guanine -> PPi + H+ + GMP  (cytosol)
   KEGG R01229; MetaNetX MNXR100409

6. guanosine:phosphate alpha-D-ribosyltransferase, EC 2.4.2.1
   Phosphate + Guanosine <-> Ribose 1-phosphate + Guanine  (cytosol)
   Genes: gnl_DSMZ_unitig_0_quiver_consensus_2405958_2406749
   KEGG R02147; MetaNetX MNXR103345

7. inosine:phosphate alpha-D-ribosyltransferase, EC 2.4.2.1
   Phosphate + Inosine <-> Ribose 1-phosphate + HYXN  (cytosol)
   Genes: gnl_DSMZ_unitig_0_quiver_consensus_2405958_2406749
   KEGG R01863; MetaNetX MNXR103347

8. IMP:diphosphate phospho-D-ribosyltransferase, EC 2.4.2.8
   PRPP + HYXN -> PPi + H+ + IMP  (cytosol)
   KEGG R01132; MetaNetX MNXR100752

9. Deoxyinosine:orthophosphate ribosyltransferase, EC 2.4.2.2, 2.4.2.4
   Phosphate + Deoxyinosine <-> HYXN + deoxyribose-1-phosphate  (cytosol)
   Genes: gnl_DSMZ_unitig_0_quiver_consensus_2405958_2406749 or gnl_DSMZ_unitig_0_quiver_consensus_2413443_2412280
   KEGG R02748; MetaNetX MNXR103348

10. deoxyuridine:orthophosphate 2-deoxy-D-ribosyltransferase, EC 2.4.2.2, 2.4.2.4
   Phosphate + Deoxyuridine <-> Uracil + deoxyribose-1-phosphate  (cytosol)
   Genes: gnl_DSMZ_unitig_0_quiver_consensus_2405958_2406749 or gnl_DSMZ_unitig_0_quiver_consensus_2413443_2412280
   KEGG R02484; MetaNetX MNXR97818

11. purine-nucleoside:phosphate ribosyltransferase, EC 2.4.2.1
   Phosphate + Nebularine <-> Ribose 1-phosphate + Purine  (cytosol)
   Genes: gnl_DSMZ_unitig_0_quiver_consensus_2405958_2406749
   KEGG R08368; MetaNetX MNXR103350

12. N-Ribosylnicotinamide:orthophosphate ribosyltransferase, EC 2.4.2.1
   Phosphate + N-Ribosylnicotinamide -> H+ + Ribose 1-phosphate + Nicotinamide  (cytosol)
   Genes: gnl_DSMZ_unitig_0_quiver_consensus_2405958_2406749
   KEGG R02294; MetaNetX MNXR103048

13. Nicotinate D-ribonucleoside:orthophosphate ribosyltransferase, EC 2.4.2.1
   Phosphate + Nicotinate D-ribonucleoside -> H+ + Ribose 1-phosphate + Niacin  (cytosol)
   Genes: gnl_DSMZ_unitig_0_quiver_consensus_2405958_2406749
   KEGG R02295; MetaNetX MNXR102011

14. Xanthosine:orthophosphate ribosyltransferase, EC 2.4.2.1
   Phosphate + Xanthosine -> Ribose 1-phosphate + XAN  (cytosol)
   Genes: gnl_DSMZ_unitig_0_quiver_consensus_2405958_2406749
   KEGG R02297; MetaNetX MNXR103349

15. XMP:pyrophosphate phosphoribosyltransferase, EC 2.4.2.8
   PRPP + XAN -> PPi + H+ + XMP  (cytosol)
   KEGG R02142; MetaNetX MNXR105243

16. 6-thioinosine 5'-monophosphate:diphosphate phospho-D-ribosyltransferase, EC 2.4.2.8
   PRPP + Mercaptopurine <-> PPi + 6-Thioinosine 5'-monophosphate  (cytosol)
   KEGG R08237; MetaNetX MNXR95099

17. 6-methylthiopurine 5'-monophosphate ribonucleotide:diphosphate phospho-D-ribosyltransferase, EC 2.4.2.8
   PRPP + 6-Methylmercaptopurine -> PPi + 6-Methylthioinosine-5'-monophosphate  (cytosol)
   KEGG R08238; MetaNetX MNXR111796

18. 6-thioguanosine monophosphate:diphosphate phospho-D-ribosyltransferase, EC 2.4.2.8
   PRPP + Thioguanine <-> PPi + 6-Thioguanosine monophosphate  (cytosol)
   KEGG R08245; MetaNetX MNXR104799

Genes: gnl_DSMZ_unitig_0_quiver_consensus_2405958_2406749, gnl_DSMZ_unitig_0_quiver_consensus_2413443_2412280